# Cardiolipin Biosynthesis CL(18:1(9Z)/20:5(5Z,8Z,11Z,14Z,17Z)/20:2(11Z,14Z)/16:0) (SMP0215814, PW217507)

Organism: Homo sapiens
Category: Metabolite Pathway / Metabolic

## Description
Cardiolipin (CL) is an important component of the inner mitochondrial membrane where it constitutes about 20% of the total lipid composition. It is essential for the optimal function of numerous enzymes that are involved in mitochondrial energy metabolism (Wikipedia). Cardiolipin biosynthesis occurs mainly in the mitochondria, but there also exists an alternative synthesis route for CDP-diacylglycerol that takes place in the endoplasmic reticulum. This second route may supplement this pathway. All membrane-localized enzymes are coloured dark green in the image. First, dihydroxyacetone phosphate (or glycerone phosphate) from glycolysis is used by the cytosolic enzyme glycerol-3-phosphate dehydrogenase [NAD(+)] to synthesize sn-glycerol 3-phosphate. Second, the mitochondrial outer membrane enzyme glycerol-3-phosphate acyltransferase esterifies an acyl-group to the sn-1 position of sn-glycerol 3-phosphate to form 1-acyl-sn-glycerol 3-phosphate (lysophosphatidic acid or LPA). Third, the enzyme 1-acyl-sn-glycerol-3-phosphate acyltransferase converts LPA into phosphatidic acid (PA or 1,2-diacyl-sn-glycerol 3-phosphate) by esterifying an acyl-group to the sn-2 position of the glycerol backbone. PA is then transferred to the inner mitochondrial membrane to continue cardiolipin synthesis. Fourth, magnesium-dependent phosphatidate cytidylyltransferase catalyzes the conversion of PA into CDP-diacylglycerol. Fifth, CDP-diacylglycerol--glycerol-3-phosphate 3-phosphatidyltransferase synthesizes phosphatidylglycerophosphate (PGP). Sixth, phosphatidylglycerophosphatase and protein-tyrosine phosphatase dephosphorylates PGP to form phosphatidylglycerol (PG). Last, cardiolipin synthase catalyzes the synthesis of cardiolipin by transferring a phosphatidyl group from a second CDP-diacylglycerol to PG. It requires a divalent metal cation cofactor.

## Reactions among these elements
1. Dihydroxyacetone phosphate + NADH => Glycerol 3-phosphate + NAD; catalyst: Glycerol-3-phosphate dehydrogenase [NAD(+)], cytoplasmic (GPD1)
2. CDP-DG(18:1(9Z)/20:5(5Z,8Z,11Z,14Z,17Z)) + Glycerol 3-phosphate => PGP(18:1(9Z)/20:5(5Z,8Z,11Z,14Z,17Z)) + Cytidine monophosphate; catalyst: CDP-diacylglycerol--glycerol-3-phosphate 3-phosphatidyltransferase, mitochondrial
3. Oleoyl-CoA + Glycerol 3-phosphate => Coenzyme A + LysoPA(18:1(9Z)/0:0); catalyst: Glycerol-3-phosphate acyltransferase (GPAM), glycerol-3-phosphate acyltransferase
4. LysoPA(18:1(9Z)/0:0) + Eicosapentaenoyl-CoA => Coenzyme A + PA(18:1(9Z)/20:5(5Z,8Z,11Z,14Z,17Z)); catalyst: 1-Acyl-sn-glycerol-3-phosphate acyltransferase epsilon

## Proteins
Glycerol-3-phosphate dehydrogenase [NAD(+)], cytoplasmic (GPD1, P21695); 1-Acyl-sn-glycerol-3-phosphate acyltransferase epsilon (AGPAT5, Q9NUQ2); Phosphatidate cytidylyltransferase 2 (CDS2, O95674); CDP-diacylglycerol--glycerol-3-phosphate 3-phosphatidyltransferase, mitochondrial (PGS1, Q32NB8); Phosphatidylglycerophosphatase and protein-tyrosine phosphatase 1 (PTPMT1, Q8WUK0); Cardiolipin synthase (CRLS1, Q9UJA2); Glycerol-3-phosphate acyltransferase

## Genes in the diagram
GPAM

## Metabolites
CDP-DG(18:1(9Z)/20:5(5Z,8Z,11Z,14Z,17Z)); Coenzyme A; Cytidine monophosphate; Cytidine triphosphate; Dihydroxyacetone phosphate; Eicosapentaenoyl-CoA; Glycerol 3-phosphate; Hydrogen Ion; LysoPA(18:1(9Z)/0:0); NAD; NADH; Oleoyl-CoA; PA(18:1(9Z)/20:5(5Z,8Z,11Z,14Z,17Z)); PG(16:0/16:0); PGP(18:1(9Z)/20:5(5Z,8Z,11Z,14Z,17Z)); Phosphate; Pyrophosphate; Water

## References
PMID 16678169, PMID 21173190, PMID 22409430, PMID 16460752, PMID 24549054, PMID 7772607, PMID 14702039, PMID 17974005